Amino sugar and nucleotide sugar metabolism - Clostridium kluyveri NBRC 12016
KEGG pathway ckr00520
Organism: Clostridium kluyveri NBRC 12016 (Prokaryotes > Bacteria > Clostridia > Clostridium)
Derived from the reference map by orthology, which does not show that the pathway is active here.
Class: Metabolism > Glycan biosynthesis and metabolism

[UDP-MurNAc biosynthesis, Fru-6P => UDP-MurNAc (module M00995, complete in this genome)]
1) D-Fructose 6-phosphate => D-Glucosamine 6-phosphate. L-Glutamine + D-Fructose 6-phosphate <=> L-Glutamate + D-Glucosamine 6-phosphate (R00768, EC 2.6.1.16). Catalysed by glutamine---fructose-6-phosphate transaminase (isomerizing): CKR_0268.
2) D-Glucosamine 6-phosphate <=> alpha-D-Glucosamine 1-phosphate. alpha-D-Glucosamine 1-phosphate <=> D-Glucosamine 6-phosphate (R02060, EC 5.4.2.10). Catalysed by phosphoglucosamine mutase: CKR_0267.
3) alpha-D-Glucosamine 1-phosphate => N-Acetyl-alpha-D-glucosamine 1-phosphate. Acetyl-CoA + alpha-D-Glucosamine 1-phosphate <=> CoA + N-Acetyl-alpha-D-glucosamine 1-phosphate (R05332, EC 2.3.1.157). Catalysed by bifunctional UDP-N-acetylglucosamine pyrophosphorylase / glucosamine-1-phosphate N-acetyltransferase: CKR_0121.
4) N-Acetyl-alpha-D-glucosamine 1-phosphate => UDP-N-acetyl-alpha-D-glucosamine. UTP + N-Acetyl-alpha-D-glucosamine 1-phosphate <=> Diphosphate + UDP-N-acetyl-alpha-D-glucosamine (R00416, EC 2.7.7.23). Catalysed by bifunctional UDP-N-acetylglucosamine pyrophosphorylase / glucosamine-1-phosphate N-acetyltransferase: CKR_0121.
5) UDP-N-acetyl-alpha-D-glucosamine => UDP-N-acetyl-3-(1-carboxyvinyl)-D-glucosamine. Phosphoenolpyruvate + UDP-N-acetyl-alpha-D-glucosamine <=> UDP-N-acetyl-3-(1-carboxyvinyl)-D-glucosamine + Orthophosphate (R00660, EC 2.5.1.7). Catalysed by UDP-N-acetylglucosamine 1-carboxyvinyltransferase: CKR_3250, CKR_0102.
6) UDP-N-acetyl-3-(1-carboxyvinyl)-D-glucosamine => UDP-N-acetylmuramate. UDP-N-acetylmuramate + NAD+ <=> UDP-N-acetyl-3-(1-carboxyvinyl)-D-glucosamine + NADH + H+ (R03191, EC 1.3.1.98). Catalysed by UDP-N-acetylmuramate dehydrogenase: CKR_3144. Alternatively: UDP-N-acetylmuramate + NADP+ <=> UDP-N-acetyl-3-(1-carboxyvinyl)-D-glucosamine + NADPH + H+ (R03192, EC 1.3.1.98). Catalysed by UDP-N-acetylmuramate dehydrogenase: CKR_3144.

[UDP-Glc biosynthesis, Glc => UDP-Glc (module M00549, complete in this genome)]
1) alpha-D-Glucose => alpha-D-Glucose 6-phosphate. ATP + alpha-D-Glucose <=> ADP + alpha-D-Glucose 6-phosphate (R01786, EC 2.7.1.2). Catalysed by glucokinase: CKR_1485.
2) alpha-D-Glucose 6-phosphate <=> D-Glucose 1-phosphate. D-Glucose 1-phosphate <=> alpha-D-Glucose 6-phosphate (R00959, EC 5.4.2.2). Catalysed by phosphoglucomutase: CKR_2818.
3) D-Glucose 1-phosphate <=> UDP-glucose. UTP + D-Glucose 1-phosphate <=> Diphosphate + UDP-glucose (R00289, EC 2.7.7.9). Catalysed by UTP--glucose-1-phosphate uridylyltransferase: CKR_2816, CKR_2971.

[GDP-Man biosynthesis, Fru-6P => GDP-Man (module M01000, complete in this genome)]
1) D-Fructose 6-phosphate <=> D-Mannose 6-phosphate. D-Mannose 6-phosphate <=> D-Fructose 6-phosphate (R00772, EC 5.3.1.8). Catalysed by mannose-6-phosphate isomerase: CKR_3024.
2) D-Mannose 6-phosphate <=> D-Mannose 1-phosphate (R01818, EC 5.4.2.8). Catalysed by mannose-1-phosphate guanylyltransferase / phosphomannomutase: CKR_0899, CKR_1651.
3) D-Mannose 1-phosphate <=> GDP-mannose. GTP + D-Mannose 1-phosphate <=> Diphosphate + GDP-mannose (R00885, EC 2.7.7.13). Catalysed by mannose-1-phosphate guanylyltransferase: CKR_3309; mannose-1-phosphate guanylyltransferase / phosphomannomutase: CKR_0899, CKR_1651.

[UDP-GlcA/GalA biosynthesis, UDP-Glc => UDP-GlcA => UDP-GalA (module M00999, complete in this genome)]
1) UDP-glucose => UDP-glucuronate. UDP-glucose + H2O + 2 NAD+ <=> UDP-glucuronate + 2 NADH + 2 H+ (R00286, EC 1.1.1.22). Catalysed by UDPglucose 6-dehydrogenase: CKR_1838.
2) UDP-glucuronate <=> UDP-D-galacturonate (R01385, EC 5.1.3.6). Catalysed by UDP-glucuronate 4-epimerase: CKR_1837.

[UDP-Galf biosynthesis, UDP-Glc => UDP-Galf (module M01004, complete in this genome)]
1) UDP-glucose <=> UDP-alpha-D-galactose (R00291, EC 5.1.3.2). Catalysed by UDP-glucose 4-epimerase: CKR_1438.
2) UDP-alpha-D-galactose <=> UDP-alpha-D-galactofuranose (R00505, EC 5.4.99.9). Catalysed by UDP-galactopyranose mutase: CKR_3202.

[Further reactions]
UDP-N-acetyl-alpha-D-glucosamine <=> UDP-N-acetyl-D-mannosamine (R00420, EC 5.1.3.14). Catalysed by UDP-N-acetylglucosamine 2-epimerase (non-hydrolysing): CKR_3264.
N-Acetyl-D-glucosamine => N-Acetyl-D-glucosamine 6-phosphate. Protein N(pi)-phospho-L-histidine + N-Acetyl-D-glucosamine <=> Protein histidine + N-Acetyl-D-glucosamine 6-phosphate (R05199, EC 2.7.1.193). Catalysed by sugar PTS system EIIA component: CKR_3165.
N-Acetylmuramate => N-Acetylmuramic acid 6-phosphate. N-Acetylmuramate + Protein N(pi)-phospho-L-histidine <=> N-Acetylmuramic acid 6-phosphate + Protein histidine (R08559, EC 2.7.1.192). Catalysed by sugar PTS system EIIA component: CKR_3165.
alpha-D-Glucose 6-phosphate <=> beta-D-Fructose 6-phosphate (R02740, EC 5.3.1.9). Catalysed by glucose-6-phosphate isomerase: CKR_3079.
alpha-D-Glucose 6-phosphate <=> D-Fructose 6-phosphate (R13199, EC 5.3.1.9). Catalysed by glucose-6-phosphate isomerase: CKR_3079.
D-Glucose 1-phosphate <=> ADP-glucose. ATP + D-Glucose 1-phosphate <=> Diphosphate + ADP-glucose (R00948, EC 2.7.7.27). Catalysed by glucose-1-phosphate adenylyltransferase: CKR_3081, CKR_3082.
UDP-L-arabinose <=> UDP-L-arabinofuranose (R09009, EC 5.4.99.9). Catalysed by UDP-galactopyranose mutase: CKR_3202.
D-Glucose => alpha-D-Glucose 6-phosphate. Protein N(pi)-phospho-L-histidine + D-Glucose <=> Protein histidine + alpha-D-Glucose 6-phosphate (R02738, EC 2.7.1.199). Catalysed by sugar PTS system EIIA component: CKR_3165.

[Other genes on the map]
CKR_2807: hypothetical protein [K13015; EC 1.1.1.136]
CKR_2806: hypothetical protein [K13020; EC 1.1.1.335]
CKR_0922: hypothetical protein [K13017; EC 2.6.1.98]
CKR_2805: hypothetical protein [K13018; EC 2.3.1.201]
CKR_2804: hypothetical protein [K13019; EC 5.1.3.23]
CKR_2184: hypothetical protein [K18429; EC 3.2.1.184]
CKR_2186: hypothetical protein [K18430; EC 2.5.1.101]
CKR_1848: hypothetical protein [K18430; EC 2.5.1.101]
CKR_2180: hypothetical protein [K18431; EC 2.7.7.82]
CKR_2182: hypothetical protein [K13010; EC 2.6.1.102]

[Modules complete in this genome]
UDP-Glc biosynthesis, Glc => UDP-Glc (M00549)
UDP-GlcNAc biosynthesis, prokaryotes, Fru-6P => UDP-GlcNAc (M00909)
UDP-MurNAc biosynthesis, Fru-6P => UDP-MurNAc (M00995)
UDP-GlcA/GalA biosynthesis, UDP-Glc => UDP-GlcA => UDP-GalA (M00999)
UDP-Galf biosynthesis, UDP-Glc => UDP-Galf (M01004)
GDP-Man biosynthesis, Fru-6P => GDP-Man (M01000)
